One subsystem of Path2Models BMID000000142233, a genome-scale metabolic model of Escherichia coli O150:H5 (strain SE15): 13 reactions and 18 genes.
The model assigns no subsystems; reactions are grouped by the KEGG pathway of their KEGG reaction, so a group may be only a fragment of its pathway. Arrows are two-way because the pipeline did not curate directions.

1. (S)-3-Hydroxybutanoyl-CoA hydro-lyase, EC 4.2.1.-, 4.2.1.116, 4.2.1.17, 4.2.1.55
   H2O + crotonoyl-CoA(4-) ⇌ (S)-3-hydroxybutanoyl-CoA(4-)  (intracellular)
   Genes: ECSF_2217 or ECSF_3703 or MetaCyc_GIA0_4006_MONOMER

2. (S)-3-Hydroxybutanoyl-CoA:NADP+ oxidoreductase, EC 1.1.1.157, 1.1.1.35
   H(+) + acetoacetyl-CoA(4-) + NADPH ⇌ (S)-3-hydroxybutanoyl-CoA(4-) + NADP(+)  (intracellular)
   Genes: ECSF_2217 or ECSF_3703

3. Acetyl-CoA:acetyl-CoA C-acetyltransferase, EC 2.3.1.16, 2.3.1.9
   CoA + acetoacetyl-CoA(4-) ⇌ 2 acetyl-CoA(4-)  (intracellular)
   Genes: ECSF_2106 or ECSF_2659

4. acetaldehyde:NAD+ oxidoreductase (CoA-acetylating), EC 1.2.1.10
   H(+) + NADH(2-) + acetyl-CoA(4-) ⇌ CoA + acetaldehyde + NAD(+)  (intracellular)
   Genes: ECSF_0322 or ECSF_1221 or ECSF_2307 or MetaCyc_GIA0_330_MONOMER or MetaCyc_GIA0_1371_MONOMER or MetaCyc_GIA0_1396_MONOMER or MetaCyc_GIA0_1451_MONOMER or MetaCyc_GIA0_3494_MONOMER

5. 4-hydroxy-2-oxopentanoate pyruvate-lyase (acetaldehyde-forming), EC 4.1.3.39
   pyruvate + acetaldehyde ⇌ 4-hydroxy-2-oxopentanoate  (intracellular)
   Genes: ECSF_0323 or MetaCyc_GIA0_331_MONOMER

6. R02601, EC 4.2.1.-, 4.2.1.80
   H2O + 2-Hydroxy-2,4-pentadienoate ⇌ 4-hydroxy-2-oxopentanoate  (intracellular)
   Genes: ECSF_0321 or MetaCyc_GIA0_329_MONOMER

7. 2-Hydroxymuconate semialdehyde:NAD+ 6-oxidoreductase, EC 1.2.1.-, 1.2.1.32, 1.2.1.85
   2-Hydroxymuconate semialdehyde + H2O + NAD(+) ⇌ H(+) + NADH(2-) + (3E)-2-oxohex-3-enedioate  (intracellular)

8. 4-Oxalocrotonate carboxy-lyase, EC 4.1.1.77
   H(+) + (3E)-2-oxohex-3-enedioate ⇌ CO(2) + 2-Hydroxy-2,4-pentadienoate  (intracellular)

9. benzoate:CoA ligase (AMP-forming), EC 6.2.1.25
   diphosphate(3-) + AMP + benzoyl-CoA ⇌ CoA + benzoate + ATP  (intracellular)

10. Catechol:oxygen 1,2-oxidoreductase(decyclizing), EC 1.13.11.1
   2 H(+) + cis,cis-muconate ⇌ catechol + dioxygen  (intracellular)

11. 2,5-Dihydro-5-oxofuran-2-acetate lyase (decyclizing), EC 5.5.1.1
   H(+) + cis,cis-muconate ⇌ 5-oxo-2,5-dihydro-2-furylacetate  (intracellular)
   Genes: MetaCyc_GIA0_1334_MONOMER

12. 5-oxo-2,5-dihydrofuran-2-acetate delta3-delat2-isomerase, EC 5.3.3.4
   5-oxo-2,5-dihydro-2-furylacetate ⇌ 5-oxo-4,5-dihydro-2-furylacetate  (intracellular)

13. 4-carboxymethylbut-3-en-4-olide enol-lactonohydrolase, EC 3.1.1.24
   H2O + 5-oxo-4,5-dihydro-2-furylacetate ⇌ H(+) + 3-oxoadipate  (intracellular)

Genes: ECSF_2217, ECSF_3703, MetaCyc_GIA0_4006_MONOMER, ECSF_2106, ECSF_2659, ECSF_0323, MetaCyc_GIA0_331_MONOMER, ECSF_0321, MetaCyc_GIA0_329_MONOMER, ECSF_0322, ECSF_1221, ECSF_2307, MetaCyc_GIA0_330_MONOMER, MetaCyc_GIA0_1371_MONOMER, MetaCyc_GIA0_1396_MONOMER, MetaCyc_GIA0_1451_MONOMER, MetaCyc_GIA0_3494_MONOMER, MetaCyc_GIA0_1334_MONOMER

Subsystem: Benzoate degradation